Cardiolipin Biosynthesis CL(14:0/i-14:0/i-17:0/18:2(9Z,11Z)) (SMP0203227)

Organism: Homo sapiens
Category: Metabolic

Summary
Cardiolipin (CL) is an important component of the inner mitochondrial membrane where it constitutes about 20% of the total lipid composition. It is essential for the optimal function of numerous enzymes that are involved in mitochondrial energy metabolism (Wikipedia). Cardiolipin biosynthesis occurs mainly in the mitochondria, but there also exists an alternative synthesis route for CDP-diacylglycerol that takes place in the endoplasmic reticulum. This second route may supplement this pathway. All membrane-localized enzymes are coloured dark green in the image. First, dihydroxyacetone phosphate (or glycerone phosphate) from glycolysis is used by the cytosolic enzyme glycerol-3-phosphate dehydrogenase [NAD(+)] to synthesize sn-glycerol 3-phosphate. Second, the mitochondrial outer membrane enzyme glycerol-3-phosphate acyltransferase esterifies an acyl-group to the sn-1 position of sn-glycerol 3-phosphate to form 1-acyl-sn-glycerol 3-phosphate (lysophosphatidic acid or LPA). Third, the enzyme 1-acyl-sn-glycerol-3-phosphate acyltransferase converts LPA into phosphatidic acid (PA or 1,2-diacyl-sn-glycerol 3-phosphate) by esterifying an acyl-group to the sn-2 position of the glycerol backbone. PA is then transferred to the inner mitochondrial membrane to continue cardiolipin synthesis. Fourth, magnesium-dependent phosphatidate cytidylyltransferase catalyzes the conversion of PA into CDP-diacylglycerol. Fifth, CDP-diacylglycerol--glycerol-3-phosphate 3-phosphatidyltransferase synthesizes phosphatidylglycerophosphate (PGP). Sixth, phosphatidylglycerophosphatase and protein-tyrosine phosphatase dephosphorylates PGP to form phosphatidylglycerol (PG). Last, cardiolipin synthase catalyzes the synthesis of cardiolipin by transferring a phosphatidyl group from a second CDP-diacylglycerol to PG. It requires a divalent metal cation cofactor.

Proteins
Glycerol-3-phosphate dehydrogenase [NAD(+)], cytoplasmic (GPD1, P21695); 1-Acyl-sn-glycerol-3-phosphate acyltransferase epsilon (AGPAT5, Q9NUQ2); Phosphatidate cytidylyltransferase 2 (CDS2, O95674); CDP-diacylglycerol--glycerol-3-phosphate 3-phosphatidyltransferase, mitochondrial (PGS1, Q32NB8); Phosphatidylglycerophosphatase and protein-tyrosine phosphatase 1 (PTPMT1, Q8WUK0); Cardiolipin synthase (CRLS1, Q9UJA2); Glycerol-3-phosphate acyltransferase

Genes in the diagram
GPAM

Metabolites
CDP-DG(i-17:0/18:2(9Z,11Z)); Coenzyme A; Cytidine monophosphate; Cytidine triphosphate; Dihydroxyacetone phosphate; Glycerol 3-phosphate; Hydrogen Ion; Isotetradecanoyl-CoA; LysoPA(14:0/0:0); NAD; NADH; PG(16:0/16:0); Phosphate; Pyrophosphate; Tetradecanoyl-CoA ; Water

Reactions among these elements
1. Dihydroxyacetone phosphate + NADH => Glycerol 3-phosphate + NAD; enzyme: Glycerol-3-phosphate dehydrogenase [NAD(+)], cytoplasmic (GPD1)
2. Tetradecanoyl-CoA  + Glycerol 3-phosphate => Coenzyme A + LysoPA(14:0/0:0); enzyme: Glycerol-3-phosphate acyltransferase (GPAM), glycerol-3-phosphate acyltransferase

References
PMID 16678169, PMID 21173190, PMID 22409430, PMID 18238778, PMID 16460752, PMID 24549054, PMID 7772607, PMID 14702039, PMID 17974005